AGORA2 Escherichia coli RN587 1: Starch and sucrose metabolism
Organism: Escherichia coli RN587 1
20 reactions and 14 genes.

reaction | equation | compartment | EC | gene rule | PMID
AMALT1: Amylomaltase (maltotriose) | Maltose + maltotriose → D-glucose + Maltotetraose | cytosol | 2.4.1.25 | ECRN5871_RS11510 | -
MLTP4: Maltose phosphorylase | Maltose + phosphate ⇌ beta D-Glucose 1-phosphate + D-glucose | cytosol | 2.4.1.8 | ECRN5871_RS03255 and ECRN5871_RS03255 | -
TREGLUDR2: alpha,alpha-Trehalose:orthophosphate beta-D-glucosyltransferase | phosphate + Trehalose ⇌ beta D-Glucose 1-phosphate + D-glucose | cytosol | 2.4.1.64 | ECRN5871_RS03255 and ECRN5871_RS03255 | -
AMALT2: Amylomaltase (maltotetraose) | Maltose + Maltotetraose → D-glucose + maltopentaose | cytosol | 2.4.1.25 | ECRN5871_RS11510 | -
AMALT3: Amylomaltase (maltopentaose) | Maltose + maltopentaose → D-glucose + Maltohexaose | cytosol | 2.4.1.25 | ECRN5871_RS11510 | -
AMALT4: Amylomaltase (maltohexaose) | Maltose + Maltohexaose → D-glucose + maltoheptaose | cytosol | 2.4.1.25 | ECRN5871_RS11510 | -
MLTP3: Maltodextrin phosphorylase (maltoheptaose) | maltoheptaose + phosphate ⇌ D-Glucose 1-phosphate + Maltohexaose | cytosol | 2.4.1.1 | ECRN5871_RS11515 | -
MLTP1: Maltodextrin phosphorylase (maltopentaose) | maltopentaose + phosphate ⇌ D-Glucose 1-phosphate + Maltotetraose | cytosol | 2.4.1.1 | ECRN5871_RS11515 | -
MLTP2: Maltodextrin phosphorylase (maltohexaose) | Maltohexaose + phosphate ⇌ D-Glucose 1-phosphate + maltopentaose | cytosol | 2.4.1.1 | ECRN5871_RS11515 | -
BGLAr: 1,4-beta-D-Glucan glucohydrolase, reversible | cellobiose + H2O ⇌ 2 beta D-glucose | cytosol | 3.2.1.21 | ECRN5871_RS05390 | -
GLCS1: glycogen synthase (ADPGlc) | ADP alpha-D-glucoside(2-) → ADP + Glycogen + H+ | cytosol | 2.4.1.21 | ECRN5871_RS11580 | -
GLCP: glycogen phosphorylase | Glycogen + phosphate → D-Glucose 1-phosphate | cytosol | - | ECRN5871_RS11515 or ECRN5871_RS11575 | -
MALT: Alpha-Glucosidase | H2O + Maltose → 2 D-glucose | cytosol | 3.2.1.20 | ECRN5871_RS21620 | -
MALT6PH: maltose-6-phosphate hydrolase | H2O + Maltose 6-phosphate → D-Glucose 6-phosphate + D-glucose | cytosol | 3.2.1.122 | - | -
TRE6PS: alpha,alpha-trehalose-phosphate synthase (UDP-forming) | D-Glucose 6-phosphate + UDPglucose → H+ + alpha,alpha-Trehalose 6-phosphate + UDP | cytosol | 2.4.1.15 | ECRN5871_RS00660 | -
TRE6PH: trehalose-6-phosphate hydrolase | H2O + alpha,alpha-Trehalose 6-phosphate → D-Glucose 6-phosphate + D-glucose | cytosol | 3.2.1.93 | ECRN5871_RS15715 | -
TRE6PP: trehalose-phosphatase | H2O + alpha,alpha-Trehalose 6-phosphate → phosphate + Trehalose | cytosol | 3.1.3.12 | ECRN5871_RS00655 | -
TREH: Alpha, Alpha-Trehalase | H2O + Trehalose → 2 D-glucose | cytosol | 3.2.1.28 | ECRN5871_RS03845 or ECRN5871_RS12005 | -
MALTATr: maltose O-acetyltransferase | Acetyl-CoA + Maltose ⇌ Acetyl-maltose + CoA | cytosol | 2.3.1.79 | ECRN5871_RS21340 | -
UDPGP: UDPglucose Pyrophosphohydrolase | H2O + UDPglucose → D-Glucose 1-phosphate + 2 H+ + UMP | cytosol | 3.6.1.45, 3.6.1.8, 3.6.1.9 | ECRN5871_RS21235 | -

Genes: ECRN5871_RS11510, ECRN5871_RS05390, ECRN5871_RS11515, ECRN5871_RS11575, ECRN5871_RS11580, ECRN5871_RS21620, ECRN5871_RS21340, ECRN5871_RS03255, ECRN5871_RS15715, ECRN5871_RS00655, ECRN5871_RS00660, ECRN5871_RS03845, ECRN5871_RS12005, ECRN5871_RS21235